Path2Models BMID000000142323: Tryptophan metabolism
Organism: Alteromonas macleodii (strain Balearic Sea AD45)
10 reactions and 14 genes.
The model assigns no subsystems; reactions are grouped by the KEGG pathway of their KEGG reaction, so a group may be only a fragment of its pathway. Arrows are two-way because the pipeline did not curate directions.

- H2O + crotonoyl-CoA(4-) ⇌ (S)-3-hydroxybutanoyl-CoA(4-) in the intracellular. (S)-3-Hydroxybutanoyl-CoA hydro-lyase (EC 4.2.1.-, 4.2.1.116, 4.2.1.17, 4.2.1.55), encoded by AMBAS45_02605 or AMBAS45_06015 or AMBAS45_12430 or AMBAS45_13925.
- H(+) + NADH(2-) + acetoacetyl-CoA(4-) ⇌ (S)-3-hydroxybutanoyl-CoA(4-) + NAD(+) in the intracellular. (S)-3-Hydroxybutanoyl-CoA:NAD+ oxidoreductase (EC 1.1.1.157, 1.1.1.211, 1.1.1.35), encoded by AMBAS45_02605 or AMBAS45_06015 or AMBAS45_08575.
- CoA + 2-oxoadipate(2-) + NAD(+) ⇌ NADH(2-) + CO(2) + glutaryl-CoA(5-) in the intracellular. 2-oxoadipate dehydrogenase complex (EC 1.2.1.52, 1.2.4.2, 1.8.1.4, 2.3.1.61), encoded by AMBAS45_09660.
- CoA + acetoacetyl-CoA(4-) ⇌ 2 acetyl-CoA(4-) in the intracellular. Acetyl-CoA:acetyl-CoA C-acetyltransferase (EC 2.3.1.16, 2.3.1.9), encoded by AMBAS45_08230 or AMBAS45_08580.
- 2 H(+) + 2 hydrogen peroxide + 2 superoxide + Cinnavalininate ⇌ 2 3-hydroxyanthranilate + 4 dioxygen in the intracellular. R02670 (EC 1.11.1.21, 1.11.1.6), encoded by AMBAS45_02015 or AMBAS45_12035 or AMBAS45_16980.
- H2O + 3-hydroxy-L-kynurenine zwitterion ⇌ H(+) + L-alanine zwitterion + 3-hydroxyanthranilate in the intracellular. 3-Hydroxy-L-kynurenine hydrolase (EC 3.7.1.3), encoded by AMBAS45_08240.
- H(+) + N-formylanthranilate + L-alanine zwitterion ⇌ N-formyl-L-kynurenine zwitterion + H2O in the intracellular. Formylkynurenine hydrolase (EC 3.7.1.3), encoded by AMBAS45_08240.
- dioxygen + L-tryptophan zwitterion ⇌ N-formyl-L-kynurenine zwitterion in the intracellular. L-tryptophan:oxygen 2,3-oxidoreductase (decyclizing) (EC 1.13.11.11, 1.13.11.52), encoded by AMBAS45_05400.
- H2O + L-kynurenine zwitterion ⇌ H(+) + anthranilate + L-alanine zwitterion in the intracellular. L-Kynurenine hydrolase (EC 3.7.1.3), encoded by AMBAS45_08240.
- H2O + indole-3-acetamide ⇌ NH4(+) + indole-3-acetate in the intracellular. Indole-3-acetamide amidohydrolase (EC 3.5.1.4), encoded by AMBAS45_19065.